EMBL GEMs Rickettsia raoultii IM16: Membrane Lipid Metabolism
Organism: Rickettsia raoultii IM16
13 reactions and 7 genes.
The model file names no subsystems; reactions are grouped by the subsystem or pathway that their identifiers have in BiGG, VMH, KEGG or MetaCyc, so a group may be only a fragment of its pathway.

- Acetyl-CoA + Butanoyl-CoA ⇌ 3-Oxohexanoyl-CoA + Coenzyme A in the cytosol. Acetyl-CoA C-acyltransferase (butanoyl-CoA) (r) (EC 2.3.1.9), no gene assigned.
- Acetyl-CoA + ATP + Bicarbonate → ADP + H+ + Malonyl-CoA + Phosphate in the cytosol. Acetyl-CoA carboxylase (EC 6.4.1.2), no gene assigned.
- Acyl carrier protein + Malonyl-CoA ⇌ Coenzyme A + Malonyl-[acyl-carrier protein] in the cytosol. Malonyl-CoA-ACP transacylase (EC 2.3.1.86), encoded by WP_064464298.1.
- Acetyl-ACP + H+ + Malonyl-[acyl-carrier protein] → Acyl carrier protein + Acetoacetyl-ACP + CO2 in the cytosol. Beta-ketoacyl-ACP synthase (EC 2.3.1.86), encoded by WP_064464357.1 or WP_064464378.1 or WP_064464715.1.
- Acyl carrier protein + Acetyl-CoA ⇌ Acetyl-ACP + Coenzyme A in the cytosol. Acetyl-CoA ACP transacylase (EC 2.3.1.86), encoded by WP_064464357.1 or WP_064464378.1 or WP_064464715.1 or (WP_064464378.1 and WP_064464804.1).
- Acetyl-CoA + H+ + Malonyl-[acyl-carrier protein] → Acetoacetyl-ACP + CO2 + Coenzyme A in the cytosol. Beta-ketoacyl-ACP synthase (2) (EC 2.3.1.180), encoded by WP_064464357.1 or WP_064464378.1 or WP_064464715.1.
- Dodecanoyl-ACP (n-C12:0ACP) + 2 H+ + Malonyl-[acyl-carrier protein] + Nicotinamide adenine dinucleotide phosphate - reduced → (R)-3-Hydroxytetradecanoyl-[acyl-carrier protein] + Acyl carrier protein + CO2 + Nicotinamide adenine dinucleotide phosphate in the cytosol. 3-hydroxy-myristoyl-ACP synthesis, encoded by WP_064464355.1 and WP_064464357.1.
- H+ + Malonyl-[acyl-carrier protein] → Acetyl-ACP + CO2 in the cytosol. Malonyl-ACP decarboxylase (EC 4.1.1.87), encoded by WP_064464357.1 or WP_064464378.1 or WP_064464715.1.
- Butanoyl-CoA + Flavin adenine dinucleotide oxidized ⇌ Crotonoyl-CoA + Flavin adenine dinucleotide reduced in the cytosol. Acyl-CoA dehydrogenase (butanoyl-CoA) (EC 1.3.99.3), no gene assigned.
- Glycerol 3-phosphate + 0.14 Cis-hexadec-9-enoyl-[acyl-carrier protein] (n-C16:1) + 0.04 Myristoyl-ACP (n-C14:0ACP) + Cis-octadec-11-enoyl-[acyl-carrier protein] (n-C18:1) + 0.72 Palmitoyl-ACP (n-C16:0ACP) + 0.1 Cis-tetradec-7-enoyl-[acyl-carrier protein] (n-C14:1) → 2 Acyl carrier protein + 0.02 Phosphatidate (E.coli) in the cytosol. Phosphatidic acid synthase (Ecoli), no gene assigned.
- CTP + H+ + 0.02 Phosphatidate (E.coli) ⇌ Diphosphate + 0.02 CDPdiacylglycerol (E coli) in the cytosol. CDP-Diacylglycerol synthetase (Ecoli), encoded by WP_064463912.1.
- L-Serine + 0.02 CDPdiacylglycerol (E coli) ⇌ CMP + H+ + 0.02 Phosphatidylserine (Ecoli) in the cytosol. Phosphatidylserine syntase (Ecoli), no gene assigned.
- H+ + 0.02 Phosphatidylserine (Ecoli) → CO2 + 0.02 Phosphatidylethanolamine (ecoli) in the cytosol. Phosphatidylserine decarboxylase (Ecoli) (EC 4.1.1.65), no gene assigned.

Genes: WP_064464357.1, WP_064464378.1, WP_064464715.1, WP_064464804.1, WP_064463912.1, WP_064464355.1, WP_064464298.1